One subsystem of KBase model GCF_000830005.1, a genome-scale metabolic model of Streptomyces vietnamensis: 3 reactions and 3 genes.
The model file names no subsystems; reactions are grouped by the subsystem or pathway that their identifiers have in BiGG, VMH, KEGG or MetaCyc, so a group may be only a fragment of its pathway.

1. ATP:acetate phosphotransferase, EC 2.7.2.1, 2.7.2.15
   ATP + Acetate <-> ADP + Acetylphosphate  (cytosol)
   Genes: SVTN_RS26140

2. acetyl-CoA:phosphate acetyltransferase, EC 2.3.1.8
   Phosphate + Acetyl-CoA <-> CoA + Acetylphosphate  (cytosol)
   Genes: SVTN_RS26145

3. Taurine, 2-oxoglutarate:O2 oxidoreductase (sulfite-forming), EC 1.14.11.17
   O2 + 2-Oxoglutarate + Taurine -> CO2 + Succinate + Sulfite + Aminoacetaldehyde  (cytosol)
   Genes: SVTN_RS02785

Genes: SVTN_RS26140, SVTN_RS26145, SVTN_RS02785

Subsystem: Taurine and hypotaurine metabolism